Path2Models BMID000000140279: Glutathione metabolism
Organism: Mycobacterium bovis BCG str. Mexico
16 reactions and 22 genes.
The model assigns no subsystems; reactions are grouped by the KEGG pathway of their KEGG reaction, so a group may be only a fragment of its pathway. Arrows are two-way because the pipeline did not curate directions.

1. 6-phospho-D-gluconate:NADP+ 2-oxidoreductase (decarboxylating), EC 1.1.1.-, 1.1.1.44
   CO(2) + D-ribulose 5-phosphate(2-) + NADPH <=> 6-phosphonatooxy-D-gluconate + NADP(+)  (intracellular)
   Genes: BCGMEX_1155 or BCGMEX_1861c or MetaCyc_GJXR_1885_MONOMER

2. D-glucose-6-phosphate:NADP+ 1-oxidoreductase, EC 1.1.1.49
   H(+) + 6-O-phosphono-D-glucono-1,5-lactone + NADPH <=> NADP(+) + beta-D-glucose 6-phosphate(2-)  (intracellular)
   Genes: BCGMEX_1154 or BCGMEX_1480c or MetaCyc_GJXR_1171_MONOMER or MetaCyc_GJXR_1502_MONOMER

3. Isocitrate:NADP+ oxidoreductase (decarboxylating), EC 1.1.1.42
   CO(2) + 2-oxoglutarate + NADPH <=> NADP(+) + isocitrate(3-)  (intracellular)
   Genes: BCGMEX_0068c or BCGMEX_3407c

4. glutathione:NADP+ oxidoreductase, EC 1.6.4.2, 1.8.1.7
   H(+) + glutathione disulfide(2-) + NADPH <=> NADP(+) + 2 glutathione  (intracellular)
   Genes: BCGMEX_2869

5. glutathione gamma-glutamylaminopeptidase, EC 2.3.2.2, 3.4.11.4, 3.4.19.13
   H2O + glutathione <=> L-cysteinylglycine + L-glutamate  (intracellular)
   Genes: BCGMEX_0796c or BCGMEX_2398

6. L-cysteinylglycine dipeptidase, EC 3.4.11.1, 3.4.11.2, 3.4.11.23, 3.4.13.-, 3.4.13.18, 3.4.13.3
   H2O + L-cysteinylglycine <=> glycine + L-cysteine zwitterion  (intracellular)
   Genes: BCGMEX_2477 or BCGMEX_2216 or MetaCyc_GJXR_2241_MONOMER

7. L-glutamate:L-cysteine gamma-ligase (ADP-forming), EC 6.3.2.2
   H(+) + L-gamma-glutamyl-L-cysteinate(1-) + ADP + phosphate <=> ATP + L-cysteine zwitterion + L-glutamate  (intracellular)
   Genes: BCGMEX_3764c or MetaCyc_GJXR_3809_MONOMER

8. (5-Glutamyl)-peptide:amino-acid 5-glutamyltransferase, EC 2.3.2.2
   H2O + R-S-Glutathione <=> H(+) + R-S-Cysteinylglycine + L-glutamate  (intracellular)
   Genes: BCGMEX_0796c or BCGMEX_2398

9. R04951, EC 3.4.11.1, 3.4.11.2, 3.4.11.23, 3.4.13.-
   H2O + R-S-Cysteinylglycine <=> S-alkyl-L-cysteine + glycine  (intracellular)
   Genes: BCGMEX_2477 or BCGMEX_2216

10. gamma-L-glutamyl-L-cysteine:glycine ligase (ADP-forming), EC 6.3.2.3
   H(+) + glutathione + ADP + phosphate <=> glycine + ATP + L-gamma-glutamyl-L-cysteinate(1-)  (intracellular)

11. 5-oxo-L-proline amidohydrolase (ATP-hydrolysing), EC 3.5.2.9
   2 H2O + ATP + 5-oxo-L-prolinate <=> H(+) + ADP + L-glutamate + phosphate  (intracellular)
   Genes: BCGMEX_0273c or MetaCyc_GJXR_276_MONOMER

12. glutathione:L-amino-acid 5-glutamyltransferase, EC 2.3.2.2
   H(+) + an L-amino acid + glutathione <=> 5-L-glutamyl amino acid + L-cysteinylglycine  (intracellular)
   Genes: BCGMEX_0796c or BCGMEX_2398 or MetaCyc_GJXR_2427_MONOMER

13. (5-L-Glutamyl)-L-amino-acid 5-glutamyltransferase (cyclizing), EC 2.3.2.4
   H(+) + an L-amino acid + 5-oxo-L-prolinate <=> 5-L-glutamyl amino acid  (intracellular)

14. S-adenosylmethioninamine:spermidine 3-aminopropyltransferase, EC 2.5.1.16, 2.5.1.22
   H(+) + 5'-S-methyl-5'-thioadenosine + spermine(4+) <=> spermidine(3+) + S-adenosylmethioninaminium  (intracellular)
   Genes: BCGMEX_2618

15. S-adenosylmethioninamine:putrescine 3-aminopropyltransferase, EC 2.5.1.16
   H(+) + spermidine(3+) + 5'-S-methyl-5'-thioadenosine <=> putrescine + S-adenosylmethioninaminium  (intracellular)
   Genes: BCGMEX_2618 or MetaCyc_GJXR_2652_MONOMER

16. S-adenosylmethioninamine:cadaverine 3-aminopropyltransferase, EC 2.5.1.16
   H(+) + 5'-S-methyl-5'-thioadenosine + aminopropylcadaverine <=> S-adenosylmethioninaminium + cadaverine  (intracellular)
   Genes: BCGMEX_2618